Isoprenoid Biosynthesis; Archaeal Lipids in an organism or community that the file does not name
Subsystem of 2015_07_31_model (marichards/methanococcus), a genome-scale metabolic model of an organism or community that the file does not name. It holds 6 reactions and 4 genes.

- Acetyl-CoA + H2O + Acetoacetyl-CoA => H + CoA + HMG-CoA in the cytosol. (S)-3-Hydroxy-3-methylglutaryl-CoA acetoacetyl-CoA-lyase (EC 2.3.3.10, 4.1.3.5), encoded by mmp1211.
- 2 H + 2 NADPH + HMG-CoA => CoA + 2 NADP + Mevalonic_acid in the cytosol. (R)-Mevalonate:NADP+ oxidoreductase (CoA acylating) (EC 1.1.1.34), encoded by mmp0087.
- ATP + Mevalonic_acid <=> ADP + 5-phosphomevalonate in the cytosol. ATP:(R)-mevalonate 5-phosphotransferase (EC 2.7.1.36), encoded by mmp1335.
- ATP + 5-phosphomevalonate => ADP + 5-diphosphomevalonate in the cytosol. ATP:(R)-5-phosphomevalonate phosphotransferase (EC 2.7.4.2), encoded by mmp1335.
- ATP + 5-diphosphomevalonate => CO2 + Phosphate + ADP + Isopentenyldiphosphate in the cytosol. ATP:(R)-5-diphosphomevalonate carboxy-lyase (dehydrating) (EC 4.1.1.33), no gene assigned.
- Isopentenyldiphosphate <=> DMAPP in the cytosol. Isopentenyl-diphosphate delta3-delta2-isomerase (EC 5.3.3.2), encoded by mmp0043.